Chlorocyclohexane and chlorobenzene degradation - Burkholderia pseudomallei 1026b
KEGG pathway bpz00361
Organism: Burkholderia pseudomallei 1026b (Prokaryotes > Bacteria > Betaproteobacteria > Burkholderia)
Genes are placed on KEGG's reference pathway by orthology. The organism may not use every step.
Only part of this genome's gene assignments is listed here.
Class: Metabolism > Xenobiotics biodegradation and metabolism

Reactions
2,5-Dichloro-carboxymethylenebut-2-en-4-olide => 2,5-Dichloro-4-oxohex-2-enedioate. 2,5-Dichloro-carboxymethylenebut-2-en-4-olide + H2O <=> 2,5-Dichloro-4-oxohex-2-enedioate (R06835, EC 3.1.1.45). Catalysed by carboxymethylenebutenolidase: BP1026B_I3522, BP1026B_II1894.
Chloroacetic acid => Glycolate. Chloroacetic acid + H2O <=> Glycolate + Hydrochloric acid (R05287, EC 3.8.1.2, 3.8.1.3). Catalysed by 2-haloacid dehalogenase: BP1026B_I0229, BP1026B_I1205, BP1026B_II2005; haloacetate dehalogenase: BP1026B_I3178.
cis-2-Chloro-4-carboxymethylenebut-2-en-1,4-olide => 2-Chloromaleylacetate. cis-2-Chloro-4-carboxymethylenebut-2-en-1,4-olide + H2O <=> 2-Chloromaleylacetate (R05511, EC 3.1.1.45). Catalysed by carboxymethylenebutenolidase: BP1026B_I3522, BP1026B_II1894.
trans-4-Carboxymethylenebut-2-en-4-olide => 2-Maleylacetate. trans-4-Carboxymethylenebut-2-en-4-olide + H2O <=> 2-Maleylacetate (R06838, EC 3.1.1.45). Catalysed by carboxymethylenebutenolidase: BP1026B_I3522, BP1026B_II1894.
4-Chlorocatechol => 3-Chloro-cis,cis-muconate. 4-Chlorocatechol + Oxygen <=> 3-Chloro-cis,cis-muconate (R04258, EC 1.13.11.1). Catalysed by catechol 1,2-dioxygenase: catA (BP1026B_II2031).
cis-4-Carboxymethylenebut-2-en-4-olide => 2-Maleylacetate. cis-4-Carboxymethylenebut-2-en-4-olide + H2O <=> 2-Maleylacetate (R03893, EC 3.1.1.45). Catalysed by carboxymethylenebutenolidase: BP1026B_I3522, BP1026B_II1894.
3-Chloro-cis,cis-muconate => Protoanemonin. 3-Chloro-cis,cis-muconate <=> Protoanemonin + Hydrochloric acid + CO2 (R05390, EC 5.5.1.1). Catalysed by muconate cycloisomerase: catB (BP1026B_II2030).
Protoanemonin => cis-Acetylacrylate. Protoanemonin + H2O <=> cis-Acetylacrylate (R05510, EC 3.1.1.45). Catalysed by carboxymethylenebutenolidase: BP1026B_I3522, BP1026B_II1894.
Tetrachlorocatechol => Tetrachloro-cis,cis-muconate. Tetrachlorocatechol + Oxygen <=> Tetrachloro-cis,cis-muconate (R09134, EC 1.13.11.1). Catalysed by catechol 1,2-dioxygenase: catA.
2,3,5-Trichlorodienelactone => 2,3,5-Trichloromaleylacetate. 2,3,5-Trichlorodienelactone + H2O <=> 2,3,5-Trichloromaleylacetate (R09136, EC 3.1.1.45). Catalysed by carboxymethylenebutenolidase: BP1026B_I3522, BP1026B_II1894.
